SRR9205943.asm1 (Gibbons-Lab/2021_microbiome_course_data): NAD Metabolism
Organism: an organism or community that the file does not name
5 reactions and 3 genes.
The model file names no subsystems; reactions are grouped by the subsystem or pathway that their identifiers have in BiGG, VMH, KEGG or MetaCyc, so a group may be only a fragment of its pathway.

- ATP + Deamino-NAD+ + L-Glutamine + H2O → AMP + L-Glutamate + H+ + NAD+ + Diphosphate in the cytosol. Nicotinate-mononucleotide adenylyltransferase (EC 6.3.5.1), encoded by k141_581_2.
- H2O + NMN → Phosphate + N Ribosylnicotinamide in the cytosol. Nicotinamide ribonucleotide phosphohydrolase (EC 3.1.3.-, 3.1.3.5), encoded by k141_181_3.
- Phosphate + N Ribosylnicotinamide ⇌ H+ + Nicotinamide + Alpha-D-Ribose 1-phosphate in the cytosol. Purine nucleoside phosphorylase (EC 2.4.2.1), encoded by k141_609_2.
- H+ + Nicotinate + Alpha-D-Ribose 1-phosphate → Nicotinate D-ribonucleoside + Phosphate in the cytosol. Nucleotide phosphatase (EC 2.4.2.1), encoded by k141_609_2.
- H2O + Nicotinate D-ribonucleotide → Nicotinate D-ribonucleoside + Phosphate in the cytosol. 5'-nucleotidase (EC 3.1.3.-, 3.1.3.5), encoded by k141_181_3.